Model Exported from COBRA Toolbox (emilpaulitz/PCM): MetaCyc:starch biosynthesis
Organism: an organism or community that the file does not name
12 reactions and 7 genes.

reaction | equation | compartment | EC | gene rule | PMID
G1P adenylyltransferase | Adenosine 5-triphosphate + H+, proton + Glucose 1-phosphate + 0.208674 prot_G00340 + 0.227572 prot_G00563 → Diphosphate, Pyrophosphate + ADP-Glucose | chloroplast | 2.7.7.27 | ATTul_0_1G14520 and ATTul_0_2G21590 | -
G1P adenylyltransferase | Adenosine 5-triphosphate + H+, proton + Glucose 1-phosphate + 0.208674 prot_G00340 + 0.225373 prot_G01212 → Diphosphate, Pyrophosphate + ADP-Glucose | chloroplast | 2.7.7.27 | ATTul_0_1G14520 and ATTul_0_5G26710 | -
G1P adenylyltransferase | Adenosine 5-triphosphate + H+, proton + Glucose 1-phosphate + 0.227572 prot_G00563 + 0.220574 prot_G01495 → Diphosphate, Pyrophosphate + ADP-Glucose | chloroplast | 2.7.7.27 | ATTul_0_2G21590 and ATTul_0_5G47060 | -
G1P adenylyltransferase | Adenosine 5-triphosphate + H+, proton + Glucose 1-phosphate + 0.225373 prot_G01212 + 0.220574 prot_G01495 → Diphosphate, Pyrophosphate + ADP-Glucose | chloroplast | 2.7.7.27 | ATTul_0_5G26710 and ATTul_0_5G47060 | -
G1P adenylyltransferase | Adenosine 5-triphosphate + H+, proton + Glucose 1-phosphate + 0.208674 prot_G00340 + 0.268301 prot_P55230 → Diphosphate, Pyrophosphate + ADP-Glucose | chloroplast | 2.7.7.27 | ATTul_0_1G14520 and At1g27680 | -
G1P adenylyltransferase | Adenosine 5-triphosphate + H+, proton + Glucose 1-phosphate + 0.220574 prot_G01495 + 0.268301 prot_P55230 → Diphosphate, Pyrophosphate + ADP-Glucose | chloroplast | 2.7.7.27 | ATTul_0_5G47060 and At1g27680 | -
Phosphoglucomutase | beta-D-glucose 6-phosphate + 0.0395638 prot_G01274 → Glucose 1-phosphate | chloroplast | 5.4.2.2 | ATTul_0_5G50380 | -
Phosphoglucomutase (reversible) | Glucose 1-phosphate + 0.11664 prot_G01274 → beta-D-glucose 6-phosphate | chloroplast | 5.4.2.2 | ATTul_0_5G50380 | -
alpha-D-glucose 1,6-phosphomutase | 2 H+, proton + Glucose 1-phosphate + 0.11664 prot_G01274 → D-Glucose 6-phosphate | chloroplast | 5.4.2.2 | ATTul_0_5G50380 | -
alpha-D-glucose 1,6-phosphomutase (reversible) | D-Glucose 6-phosphate + 0.0395638 prot_G01274 → 2 H+, proton + Glucose 1-phosphate | chloroplast | 5.4.2.2 | ATTul_0_5G50380 | -
alpha-D-Glucose 6-phosphate ketol-isomerase | alpha-D-Glucose 6-phosphate + 0.00466817 prot_G01107 → D-Fructose 6-phosphate | chloroplast | 5.3.1.9 | ATTul_0_4G31990 | -
alpha-D-Glucose 6-phosphate ketol-isomerase (reversible) | D-Fructose 6-phosphate + 0.0239154 prot_G01107 → alpha-D-Glucose 6-phosphate | chloroplast | 5.3.1.9 | ATTul_0_4G31990 | -